One subsystem of m9-EX_glc_e7.44-imipenem_60minContext_Model (extrevaro/e-merlin), a genome-scale metabolic model of Pseudomonas putida KT2440: 17 reactions and 4 genes.
The model file names no subsystems; reactions are grouped by the subsystem or pathway that their identifiers have in BiGG, VMH, KEGG or MetaCyc, so a group may be only a fragment of its pathway.

1. Alginate lyase
   4 H2O + Prealginate KT2440 beta 1 4 linked copolymers of beta D mannuronic acid 5 units -> 5 D Mannuronate  (periplasm)
   Genes: PP_1281

2. Alginate secretion  AlgE dependent
   D Mannuronate [periplasm] -> D Mannuronate [extracellular space]
   Genes: PP_1284

3. Alginate lyase
   H2O + Prealginate KT2440 beta 1 4 linked copolymers of beta D mannuronic acid 5 units -> Dimmer of D mannuronate + Trimmer of D mannuronate  (periplasm)
   Genes: PP_1281

4. Alginate secretion  AlgE dependent
   Dimmer of D mannuronate [periplasm] -> Dimmer of D mannuronate [extracellular space]
   Genes: PP_1284

5. Alginate secretion  AlgE dependent
   Trimmer of D mannuronate [periplasm] -> Trimmer of D mannuronate [extracellular space]
   Genes: PP_1284

6. Alginate secretion  AlgE dependent
   Beta 1 4 glycosidic 4 beta D mannuronic 1L guluronic acid [periplasm] -> Beta 1 4 glycosidic 4 beta D mannuronic 1L guluronic acid [extracellular space]
   Genes: PP_1284

7. Alginate secretion  AlgE dependent
   Alginate 1 units of acetylated D mannuronate and 4 units ofL guluronate [periplasm] -> Alginate 1 units of acetylated D mannuronate and 4 units ofL guluronate [extracellular space]
   Genes: PP_1284

8. Alginate secretion  AlgE dependent
   Beta 1 4 glycosidic 3 beta D mannuronic 2L guluronic acid [periplasm] -> Beta 1 4 glycosidic 3 beta D mannuronic 2L guluronic acid [extracellular space]
   Genes: PP_1284

9. Alginate secretion  AlgE dependent
   Beta 1 4 glycosidic 2 beta D mannuronic 3L guluronic acid [periplasm] -> Beta 1 4 glycosidic 2 beta D mannuronic 3L guluronic acid [extracellular space]
   Genes: PP_1284

10. Alginate secretion  AlgE dependent
   Beta 1 4 glycosidic 1 beta D mannuronic 4L guluronic acid [periplasm] -> Beta 1 4 glycosidic 1 beta D mannuronic 4L guluronic acid [extracellular space]
   Genes: PP_1284

11. Alginate secretion  AlgE dependent
   Prealginate KT2440 beta 1 4 linked copolymers of bL guluronic acid 5 units [periplasm] -> Prealginate KT2440 beta 1 4 linked copolymers of bL guluronic acid 5 units [extracellular space]
   Genes: PP_1284

12. Alginate secretion  AlgE dependent
   Alginate 5 units of D mannuronate completelly acetylated [periplasm] -> Alginate 5 units of D mannuronate completelly acetylated [extracellular space]
   Genes: PP_1284

13. Alginate secretion  AlgE dependent
   Alginate 4 units of acetylated D mannuronate and one unit ofL guluronate [periplasm] -> Alginate 4 units of acetylated D mannuronate and one unit ofL guluronate [extracellular space]
   Genes: PP_1284

14. Alginate secretion  AlgE dependent
   Alginate 3 units of acetylated D mannuronate and 2 units ofL guluronate [periplasm] -> Alginate 3 units of acetylated D mannuronate and 2 units ofL guluronate [extracellular space]
   Genes: PP_1284

15. Alginate secretion  AlgE dependent
   Alginate 2 units of acetylated D mannuronate and 3 units ofL guluronate [periplasm] -> Alginate 2 units of acetylated D mannuronate and 3 units ofL guluronate [extracellular space]
   Genes: PP_1284

16. GDP mannose 6 dehydrogenase
   GDP-D-mannose + H2O + 2 NAD+ -> GDP D mannuronate + 3 H+ + 2 NADH  (cytosol)
   Genes: PP_1288

17. GDP 4 dehydro 6 deoxy D mannose reductase
   GDP-4-dehydro-6-deoxy-D-mannose + H+ + NADPH -> GDP D rhamnose + NADP+  (cytosol)
   Genes: PP_1800

Genes: PP_1281, PP_1284, PP_1288, PP_1800

Subsystem: Alginate biosynthesis